Vibrio_vulnificus_YJ016_SEED_model (yw595/SEED): Methionine Biosynthesis
Organism: Vibrio vulnificus YJ016
17 reactions and 14 genes.

1. 5-methyltetrahydrofolate:NAD+ oxidoreductase (rxn04954), EC 1.5.1.20
   NAD + 5-Methyltetrahydrofolate <-> NADH + H+ + 5-10-Methylenetetrahydrofolate  (cytosol)
   Genes: peg.5413

2. 5-methyltetrahydrofolate:NADP+ oxidoreductase (rxn00910), EC 1.5.1.20
   NADP + 5-Methyltetrahydrofolate <-> NADPH + H+ + 5-10-Methylenetetrahydrofolate  (cytosol)
   Genes: peg.5413

3. L-Homoserine:NADP+ oxidoreductase (rxn01302), EC 1.1.1.3
   NADP + L-Homoserine <-> NADPH + H+ + L-Aspartate4-semialdehyde  (cytosol)
   Genes: (peg.3073) or (peg.5087)

4. serine O-acetyltransferase (rxn00423), EC 2.3.1.30
   Acetyl-CoA + L-Serine -> CoA + O-Acetyl-L-serine  (cytosol)
   Genes: peg.3154

5. O3-Acetyl-L-serine acetate-lyase (adding hydrogen sulfide) (rxn00649), EC 2.5.1.65
   H2S + O-Acetyl-L-serine -> Acetate + H+ + L-Cysteine  (cytosol)
   Genes: peg.1047

6. O-Acetyl-L-homoserine succinate-lyase (adding cysteine) (rxn02302), EC 2.5.1.49
   L-Cysteine + O-Acetyl-L-homoserine <-> Acetate + Cystathionine  (cytosol)
   Genes: peg.3074

7. cysteine synthase (Thiosulfate) (rxn05733), EC 4.2.99.8
   H2S2O3 + O-Acetyl-L-serine + trdrd <-> Acetate + Sulfite + L-Cysteine + trdox  (cytosol)
   Genes: peg.1047

8. O-Succinyl-L-homoserine succinate-lyase (adding cysteine) (rxn01816), EC 4.2.99.9
   Succinate + Cystathionine <-> L-Cysteine + O-Succinyl-L-homoserine  (cytosol)
   Genes: peg.3074

9. O-Succinyl-L-homoserine succinate-lyase (adding cysteine) (rxn00740), EC 2.5.1.48
   H2O + O-Succinyl-L-homoserine -> NH3 + Succinate + H+ + 2-Oxobutyrate  (cytosol)
   Genes: peg.3074

10. Cystathionine L-homocysteine-lyase (deaminating) (rxn00950), EC 4.4.1.8
   H2O + Cystathionine -> NH3 + Pyruvate + Homocysteine  (cytosol)
   Genes: peg.5379

11. 5-Methyltetrahydropteroyltri-L-glutamate:L-homocysteine (rxn03052), EC 2.1.1.14
   Homocysteine + 5-Methyltetrahydropteroyltri-L-glutamate <-> L-Methionine + Tetrahydropteroyltri-L-glutamate  (cytosol)
   Genes: peg.2203

12. ATP:L-methione S-adenosyltransferase (rxn00126), EC 2.5.1.6
   H2O + ATP + L-Methionine -> Phosphate + PPi + S-Adenosyl-L-methionine  (cytosol)
   Genes: peg.2931

13. 5-Methyltetrahydrofolate:L-homocysteine S-methyltransferase (rxn00693), EC 2.1.1.14
   Homocysteine + 5-Methyltetrahydrofolate <-> L-Methionine + Tetrahydrofolate  (cytosol)
   Genes: peg.3027

14. S-(5-deoxy-D-ribos-5-yl)-L-homocysteine homocysteine-lyase (rxn05958), EC 4.4.1.21
   S-Ribosylhomocysteine <-> Homocysteine + 4-5-dihydroxy-2-3-pentanedione  (cytosol)
   Genes: peg.2860

15. ATP:L-homoserine O-phosphotransferase (rxn01300), EC 2.7.1.39
   ATP + L-Homoserine <-> ADP + O-Phospho-L-homoserine  (cytosol)
   Genes: peg.5618

16. S-Adenosyl-L-homocysteine homocysteinylribohydrolase (rxn00143), EC 3.2.2.9
   H2O + S-Adenosyl-homocysteine <-> Adenine + S-Ribosylhomocysteine  (cytosol)
   Genes: peg.703

17. Succinyl-CoA:L-homoserine O-succinyltransferase (rxn01304), EC 2.3.1.46
   Succinyl-CoA + L-Homoserine -> CoA + O-Succinyl-L-homoserine  (cytosol)
   Genes: peg.1560